Purine synthesis in Escherichia coli 90 0091
Subsystem of AGORA2 Escherichia coli 90 0091, a genome-scale metabolic model of Escherichia coli 90 0091, version 2.01. It holds 13 reactions and 13 genes.

1. adenylsuccinate lyase, EC 4.3.2.2
   N6-(1,2-Dicarboxyethyl)-AMP ⇌ AMP + Fumarate  (cytosol)
   Genes: (BC08_RS09810 or WP_000423729.1) or (BC08_RS09810 or WP_000423729.1)

2. adenylosuccinate lyase, EC 4.3.2.2
   (S)-2-[5-Amino-1-(5-phospho-D-ribosyl)imidazole-4-carboxamido]succinate ⇌ 5-Amino-1-(5-Phospho-D-ribosyl)imidazole-4-carboxamide + Fumarate  (cytosol)
   Genes: (BC08_RS09810 or WP_000423729.1) or (WP_000423729.1 or BC08_RS09810)

3. Phosphoribosylaminoimidazolecarboxamide Formyltransferase, EC 2.1.2.3
   10-Formyltetrahydrofolate + 5-Amino-1-(5-Phospho-D-ribosyl)imidazole-4-carboxamide ⇌ 5-Formamido-1-(5-phospho-D-ribosyl)imidazole-4-carboxamide + 5,6,7,8-Tetrahydrofolate  (cytosol)
   Genes: 1005400.3.5178_12.peg

4. IMP Cyclohydrolase, EC 2.1.2.3, 3.5.4.10
   H2O + IMP ⇌ 5-Formamido-1-(5-phospho-D-ribosyl)imidazole-4-carboxamide  (cytosol)
   Genes: 1005400.3.5178_12.peg

5. Glutamine Phosphoribosyldiphosphate Amidotransferase, EC 2.4.2.14
   L-glutamine + H2O + 5-Phospho-alpha-D-ribose 1-diphosphate → L-glutamate + Diphosphate + 5-Phospho-beta-D-ribosylamine  (cytosol)
   Genes: 1005400.3.3308.peg

6. phosphoribosylglycinamide synthetase, EC 6.3.4.13
   ATP + Glycine + 5-Phospho-beta-D-ribosylamine → ADP + N1-(5-Phospho-D-ribosyl)glycinamide + H+ + phosphate  (cytosol)
   Genes: 1005400.3.5177.peg

7. phosphoribosylglycinamide formyltransferase, irreversible, EC 2.1.2.2
   10-Formyltetrahydrofolate + N1-(5-Phospho-D-ribosyl)glycinamide → N2-Formyl-N1-(5-phospho-D-ribosyl)glycinamide + H+ + 5,6,7,8-Tetrahydrofolate  (cytosol)
   Genes: 1005400.3.3545_3.peg

8. Phosphoribosylformylglycinamidine Synthase, EC 6.3.5.3
   ATP + N2-Formyl-N1-(5-phospho-D-ribosyl)glycinamide + L-glutamine + H2O → ADP + 2-(Formamido)-N1-(5-phospho-D-ribosyl)acetamidine + L-glutamate + H+ + phosphate  (cytosol)
   Genes: 1005400.3.3612_5_6.peg or 1005400.3.3612_5_6.peg

9. phosphoribosylaminoimidazole synthase, EC 6.3.3.1
   ATP + 2-(Formamido)-N1-(5-phospho-D-ribosyl)acetamidine → ADP + 5-amino-1-(5-phospho-D-ribosyl)imidazole + 2 H+ + phosphate  (cytosol)
   Genes: 1005400.3.3544_8.peg

10. Phosphoribosylaminoimidazole carboxylase, EC 4.1.1.21
   5-amino-1-(5-phospho-D-ribosyl)imidazole + ATP + Bicarbonate → 5-amino-1-(5-phospho-D-ribosyl)imidazole-4-carboxylate + ADP + H+ + phosphate  (cytosol)
   Genes: 1005400.3.852_15.peg

11. phosphoribosylaminoimidazolesuccinocarboxamide synthase, EC 6.3.2.6
   5-amino-1-(5-phospho-D-ribosyl)imidazole-4-carboxylate + L-aspartate + ATP → (S)-2-[5-Amino-1-(5-phospho-D-ribosyl)imidazole-4-carboxamido]succinate + ADP + H+ + phosphate  (cytosol)
   Genes: 1005400.3.3520_10.peg

12. GAR transformylase-T, EC 2.1.2.-
   ATP + Formate + N1-(5-Phospho-D-ribosyl)glycinamide → ADP + N2-Formyl-N1-(5-phospho-D-ribosyl)glycinamide + H+ + phosphate  (cytosol)
   Genes: WP_000173471.1 or BC08_RS14605

13. Insosine Kinase, EC 2.7.1.73
   ATP + Inosine → ADP + H+ + IMP  (cytosol)
   Genes: BC08_RS04130

Genes: BC08_RS09810, WP_000423729.1, 1005400.3.5178_12.peg, 1005400.3.852_15.peg, 1005400.3.3545_3.peg, WP_000173471.1, BC08_RS14605, 1005400.3.3308.peg, BC08_RS04130, 1005400.3.5177.peg, 1005400.3.3544_8.peg, 1005400.3.3520_10.peg, 1005400.3.3612_5_6.peg